1871015.0 (lanl/friendlyNets): Valine, leucine and isoleucine biosynthesis
Organism: Pseudoflavonifractor sp. Marseille-P3106
10 reactions and 11 genes.
The model file names no subsystems; reactions are grouped by the subsystem or pathway that their identifiers have in BiGG, VMH, KEGG or MetaCyc, so a group may be only a fragment of its pathway.

reaction | equation | compartment | EC | gene rule | PMID
rxn00902_c0: acetyl-CoA:3-methyl-2-oxobutanoate C-acetyltransferase (thioester-hydrolysing, carboxymethyl-forming) | H2O + Acetyl-CoA + 3-Methyl-2-oxobutanoate -> 2-Isopropylmalate + CoA + H+ | cytosol | 2.3.3.13, 4.1.3.12 | MBU5434210.1 | -
rxn02789_c0: 2-Isopropylmalate hydro-lyase | 2-Isopropylmalate <-> H2O + 2-Isopropylmaleate | cytosol | 4.2.1.33 | MBU5434756.1 or MBU5434755.1 or (MBU5434756.1 and MBU5434755.1) | -
rxn02811_c0: 3-Isopropylmalate hydro-lyase | 3-Isopropylmalate <-> 2-Isopropylmaleate + H2O | cytosol | 4.2.1.33 | MBU5434756.1 or MBU5434755.1 or (MBU5434756.1 and MBU5434755.1) | -
rxn03435_c0: (R)-2,3-Dihydroxy-3-methylpentanoate:NADP+ oxidoreductase (isomerizing) | 2,3-Dihydroxy-3-methylvalerate + NADP <-> (R)-3-Hydroxy-3-methyl-2-oxopentanoate + NADPH + H+ | cytosol | 1.1.1.86 | MBU5435973.1 | -
rxn03062_c0: 3-Isopropylmalate:NAD+ oxidoreductase | NAD + 3-Isopropylmalate <-> 2-isopropyl-3-oxosuccinate + NADH + H+ | cytosol | 1.1.1.85 | MBU5434757.1 | -
rxn01208_c0: 2-Oxo-4-methyl-3-carboxypentanoate decarboxylation | H+ + 2-isopropyl-3-oxosuccinate -> CO2 + 4MOP | cytosol | - | - | -
rxn03437_c0: (R)-2,3-Dihydroxy-3-methylpentanoate hydro-lyase | 2,3-Dihydroxy-3-methylvalerate -> H2O + 3MOP | cytosol | 4.2.1.9 | MBU5436302.1 or MBU5435976.1 or MBU5434068.1 or MBU5434240.1 | -
rxn00735_c0: (2R,3S)-3-methylmalate:NAD+ oxidoreductase | NADH + CO2 + 2-Oxobutyrate <-> D-erythro-3-Methylmalate + NAD | cytosol | 1.1.1.85 | MBU5434757.1 | -
rxn03068_c0: (R)-2,3-Dihydroxy-3-methylbutanoate:NADP+ oxidoreductase (isomerizing) | NADP + 2,3-Dihydroxy-isovalerate <-> 2-Oxo-3-hydroxyisovalerate + NADPH + H+ | cytosol | 1.1.1.86 | MBU5435973.1 | -
rxn08043_c0: pyruvate:2-oxobutanoate acetaldehydetransferase (decarboxylating) | Pyruvate + H+ + 2-Oxobutyrate -> 2-Aceto-2-hydroxybutanoate + CO2 | cytosol | 2.2.1.6 | MBU5435971.1 or MBU5435972.1 | -